# Cardiolipin Biosynthesis CL(i-14:0/16:0/i-18:0/20:0) (PW321442)

Organism: Mus musculus
Category: Metabolic
Propagated by homology from PW237580

## Summary
Cardiolipin (CL) is an important component of the inner mitochondrial membrane where it constitutes about 20% of the total lipid composition. It is essential for the optimal function of numerous enzymes that are involved in mitochondrial energy metabolism (Wikipedia). Cardiolipin biosynthesis occurs mainly in the mitochondria, but there also exists an alternative synthesis route for CDP-diacylglycerol that takes place in the endoplasmic reticulum. This second route may supplement this pathway. All membrane-localized enzymes are coloured dark green in the image. First, dihydroxyacetone phosphate (or glycerone phosphate) from glycolysis is used by the cytosolic enzyme glycerol-3-phosphate dehydrogenase [NAD(+)] to synthesize sn-glycerol 3-phosphate. Second, the mitochondrial outer membrane enzyme glycerol-3-phosphate acyltransferase esterifies an acyl-group to the sn-1 position of sn-glycerol 3-phosphate to form 1-acyl-sn-glycerol 3-phosphate (lysophosphatidic acid or LPA). Third, the enzyme 1-acyl-sn-glycerol-3-phosphate acyltransferase converts LPA into phosphatidic acid (PA or 1,2-diacyl-sn-glycerol 3-phosphate) by esterifying an acyl-group to the sn-2 position of the glycerol backbone. PA is then transferred to the inner mitochondrial membrane to continue cardiolipin synthesis. Fourth, magnesium-dependent phosphatidate cytidylyltransferase catalyzes the conversion of PA into CDP-diacylglycerol. Fifth, CDP-diacylglycerol--glycerol-3-phosphate 3-phosphatidyltransferase synthesizes phosphatidylglycerophosphate (PGP). Sixth, phosphatidylglycerophosphatase and protein-tyrosine phosphatase dephosphorylates PGP to form phosphatidylglycerol (PG). Last, cardiolipin synthase catalyzes the synthesis of cardiolipin by transferring a phosphatidyl group from a second CDP-diacylglycerol to PG. It requires a divalent metal cation cofactor.

## Reactions among these elements
1. Dihydroxyacetone phosphate + NADH => Glycerol 3-phosphate + NAD; enzyme: Glycerol-3-phosphate dehydrogenase [NAD(+)], cytoplasmic (Gpd1)
2. Isotetradecanoyl-CoA + Glycerol 3-phosphate => Coenzyme A + LysoPA(i-14:0/0:0); enzyme: Glycerol-3-phosphate acyltransferase

## Proteins
Glycerol-3-phosphate dehydrogenase [NAD(+)], cytoplasmic (Gpd1, P13707); Glycerol-3-phosphate dehydrogenase [NAD(+)], cytoplasmic (Gpd1, Q5DTS5); 1-Acyl-sn-glycerol-3-phosphate acyltransferase epsilon (Agpat5, Q9D1E8); 1-acyl-sn-glycerol-3-phosphate acyltransferase epsilon (Agpat5, Q8CGN6); Phosphatidate cytidylyltransferase 2 (Cds2, Q99L43); Phosphatidate cytidylyltransferase 2 (Cds2, Q6NSU1); CDP-diacylglycerol--glycerol-3-phosphate 3-phosphatidyltransferase, mitochondrial (Pgs1, Q8BHF7); CDP-diacylglycerol--glycerol-3-phosphate 3-phosphatidyltransferase, mitochondrial (Pgs1, Q8R4R7); Phosphatidylglycerophosphatase and protein-tyrosine phosphatase 1 (Ptpmt1, Q66GT5); Phosphatidylglycerophosphatase and protein-tyrosine phosphatase 1 (Ptpmt1, Q9D622); Glycerol-3-phosphate acyltransferase; Cardiolipin synthase

## Genes in the diagram
Gpam, Crls1

## Metabolites
Coenzyme A; Cytidine monophosphate; Cytidine triphosphate; Dihydroxyacetone phosphate; Glycerol 3-phosphate; Hydrogen Ion; Isotetradecanoyl-CoA; LysoPA(i-14:0/0:0); NAD; NADH; PG(16:0/16:0); Phosphate; Pyrophosphate; Water